One subsystem of AGORA2 Corynebacterium matruchotii ATCC 14266, a genome-scale metabolic model of Corynebacterium matruchotii ATCC 14266, version 2.01: 43 reactions and 15 genes.

- N-Acetyl-beta-D-mannosaminyl-1,4-N-acetyl-D- glucosaminyldiphosphoundecaprenol + 45 CDPglycerol <=> 45 CMP + 45 H+ + Prenol-45n teichoic acid in the cytosol. CDP-glycerol polyglycerophosphate glycerophosphotransferase, no gene assigned.
- 45 D-alanine + 45 ATP + Prenol-45n teichoic acid => 45 AMP + 45 H2O + 45 Diphosphate + Prenol-45n teichoic acid-alanine substituted in the cytosol. D-alanine-polyphosphoribitol ligase, no gene assigned.
- Peptidoglycan polymer (n-1 subunits) + Prenol-45n teichoic acid-alanine substituted <=> glycerol teichoic acid (n=45), linked, D-ala substituted + Undecaprenyl phosphate in the cytosol. Teichoic acid D-alanine substituted export, no gene assigned.
- UDP-N-acetyl-alpha-D-glucosamine(2-) + Undecaprenyl phosphate => UMP + Undecaprenyl diphospho N-acetyl-glucosamine in the cytosol. UDP-N-acetylglucosamine:undecaprenylphosphate N-acetylglucosamine -1-phosphate transferase (EC 2.7.8.33), encoded by HMPREF0299_RS11135.
- H2O + 30 UDP-N-acetyl-D-galactosamine(2-) + 30 UDPglucose <=> minor teichoic acid (acetylgalactosamine glucose phosphate, n=30) + 30 UDP + 30 UMP in the cytosol. Minor teichoic acid synthesis (n=30), no gene assigned.
- UDP-N-acetylmuramoyl-L-alanyl-gamma-D-glutamyl-L-lysyl-D-alanyl-D-alanine + Undecaprenyl phosphate => Undecaprenyl-diphospho-N-acetylmuramoyl-L-alanyl-gamma-D-glutamyl-L-lysyl-D-alanyl-D-alanine + UMP in the cytosol. phospho-N-acetylmuramoyl-pentapeptide-transferase (gamma-glutamate) (EC 2.7.8.13), encoded by mraY.
- Undecaprenyl-diphospho-N-acetylmuramoyl-L-alanyl-gamma-D-glutamyl-L-lysyl-D-alanyl-D-alanine + UDP-N-acetyl-alpha-D-glucosamine(2-) => H+ + Undecaprenyl-diphospho-N-acetylmuramoyl-(N-acetylglucosamine)-L-alanyl-gamma-D-glutamyl-L-lysyl-D-alanyl-D-alanine + UDP in the cytosol. UDP-N-acetylglucosamine-N-acetylmuramyl-(pentapeptide)pyrophosphoryl-undecaprenol N-acetylglucosamine transferase (EC 2.4.1.227), encoded by murG.
- ATP + Ammonium + Undecaprenyl-diphospho-N-acetylmuramoyl-(N-acetylglucosamine)-L-alanyl-gamma-D-glutamyl-L-lysyl-D-alanyl-D-alanine => ADP + H+ + phosphate + Undecaprenyl-diphospho-N-acetylmuramoyl-(N-acetylglucosamine)-L-alanyl-D-isoglutaminyl-L-lysyl-D-alanyl-D-alanine in the cytosol. glutamine synthetase (uaaGgla) (EC 6.3.1.2), encoded by HMPREF0299_RS07900 or glnA.
- Undecaprenyl phosphate + UDP-N-acetylmuramoyl-L-alanyl-D-glutamyl-meso-2,6-diaminopimeloyl-D-alanyl-D-alanine => Undecaprenyl-diphospho-N-acetylmuramoyl-L-alanyl-D-glutamyl-meso-2,6-diaminopimeloyl-D-alanyl-D-alanine + UMP in the cytosol. phospho-N-acetylmuramoyl-pentapeptide-transferase (meso-2,6-diaminopimelate) (EC 2.7.8.13), encoded by mraY.
- UDP-N-acetyl-alpha-D-glucosamine(2-) + Undecaprenyl-diphospho-N-acetylmuramoyl-L-alanyl-D-glutamyl-meso-2,6-diaminopimeloyl-D-alanyl-D-alanine => H+ + Undecaprenyl-diphospho-N-acetylmuramoyl-(N-acetylglucosamine)-L-ala-D-glu-meso-2,6-diaminopimeloyl-D-ala-D-ala + UDP in the cytosol. UDP-N-acetylglucosamine-N-acetylmuramyl-(pentapeptide)pyrophosphoryl-undecaprenol N-acetylglucosamine transferase (EC 2.4.1.227), encoded by murG.
- ATP + Ammonium + Undecaprenyl-diphospho-N-acetylmuramoyl-(N-acetylglucosamine)-L-ala-D-glu-meso-2,6-diaminopimeloyl-D-ala-D-ala => ADP + H+ + phosphate + Undecaprenyl-diphospho-N-acetylmuramoyl-(N-acetylglucosamine)-L-alanyl-D-glutaminyl-meso-2,6-diaminopimeloyl-D-alanyl-D-alanine in the cytosol. glutamine synthetase (uaagmda) (EC 6.3.1.2), encoded by glnA or HMPREF0299_RS07900.
- Peptidoglycan polymer (n-1 subunits) + H+ + Undecaprenyl-diphospho-N-acetylmuramoyl-(N-acetylglucosamine)-L-ala-D-glu-meso-2,6-diaminopimeloyl-D-ala-D-ala => Peptidoglycan polymer (n subunits) + CO2 + Undecaprenyl diphosphate in the cytosol. Peptidoglycan subunit synthesis, encoded by HMPREF0299_RS09560 or HMPREF0299_RS03030.
- H2O + Undecaprenyl diphosphate => H+ + phosphate + Undecaprenyl phosphate in the cytosol. undecaprenyl-diphosphatase (EC 3.6.1.27), encoded by HMPREF0299_RS05590.
- Peptidoglycan polymer (n-1 subunits) + Prenol-45n teichoic acid-glucose substituted <=> glycerol teichoic acid (n=45), linked, glucose substituted + Undecaprenyl phosphate in the cytosol. Teichoic acid glucose substituted export, no gene assigned.
- Peptidoglycan polymer (n-1 subunits) + Prenol-45n teichoic acid <=> glycerol teichoic acid (n=45), linked, unsubstituted + Undecaprenyl phosphate in the cytosol. Teichoic acid unsubstituted export, no gene assigned.
- Prenol-45n teichoic acid + 45 UDPglucose <=> 45 H+ + Prenol-45n teichoic acid-glucose substituted + 45 UDP in the cytosol. Polyglycerol-phosphate alpha-glucosyltransferase, encoded by HMPREF0299_RS07675.
- Acetyl-CoA + D-Glucosamine 1-phosphate => N-Acetyl-D-glucosamine 1-phosphate + CoA + H+ in the cytosol. glucosamine-1-phosphate N-acetyltransferase (EC 2.3.1.157), encoded by glmU and glmU.
- ATP + Ammonium + Undecaprenyl-diphospho-N-acetylmuramoyl-(N-acetylglucosamine)-L-alanyl-D-glutamyl-L-lysyl-D-alanyl-D-alanine => ADP + H+ + phosphate + Undecaprenyl-diphospho-N-acetylmuramoyl-(N-acetylglucosamine)-L-alanyl-D-glutaminyl-L-lysyl-D-alanyl-D-alanine in the cytosol. glutamine synthetase (uaaAgld) (EC 6.3.1.2), encoded by glnA or HMPREF0299_RS07900.
- D-Glucosamine 1-phosphate <=> D-Glucosamine 6-phosphate in the cytosol. phosphoglucosamine mutase (EC 5.4.2.10), encoded by glmM.
- Myristoyllipoteichoic acid (n=24), linked, unsubstituted + 24 UDPglucose <=> 24 H+ + Myristoyllipoteichoic acid (n=24), linked, glucose substituted + 24 UDP in the cytosol. Myristoyl-lipoteichoic acid synthesis n=24 linked glucose substituted, encoded by HMPREF0299_RS07675.
- Palmitoyllipoteichoic acid (n=24), linked, unsubstituted + 24 UDPglucose <=> 24 H+ + Palmitoyllipoteichoic acid (n=24), linked, glucose substituted + 24 UDP in the cytosol. Palmitoyl-lipoteichoic acid synthesis n=24 linked glucose substituted, encoded by HMPREF0299_RS07675.
- Stearoyllipoteichoic acid (n=24), linked, unsubstituted + 24 UDPglucose <=> 24 H+ + Stearoyllipoteichoic acid (n=24), linked, glucose substituted + 24 UDP in the cytosol. Stearoyl-lipoteichoic acsd synthesis n=24 linked glucose substituted, encoded by HMPREF0299_RS07675.
- Anteisopentadecanoyllipoteichoic acid (n=24), linked, unsubstituted + 24 UDPglucose <=> Anteisopentadecanoyllipoteichoic acid (n=24), linked, glucose substituted + 24 H+ + 24 UDP in the cytosol. Anteisopentadecanoyl-lipoteichoic acid synthesis n=24 linked glucose substituted, encoded by HMPREF0299_RS07675.
- Anteisoheptadecanoyllipoteichoic acid (n=24), linked, unsubstituted + 24 UDPglucose <=> Anteisoheptadecanoyllipoteichoic acid (n=24), linked, glucose substituted + 24 H+ + 24 UDP in the cytosol. Anteisoheptadecanoyl-lipoteichoic acid synthesis n=24 linked glucose substituted, encoded by HMPREF0299_RS07675.
- Isotetradecanoyllipoteichoic acid (n=24), linked, unsubstituted + 24 UDPglucose <=> 24 H+ + Isotetradecanoyllipoteichoic acid (n=24), linked, glucose substituted + 24 UDP in the cytosol. Isotetradecanoyl-lipoteichoic acid synthesis n=24 linked glucose substituted, encoded by HMPREF0299_RS07675.
- Isopentadecanoyllipoteichoic acid (n=24), linked, unsubstituted + 24 UDPglucose <=> 24 H+ + Isopentadecanoyllipoteichoic acid (n=24), linked, glucose substituted + 24 UDP in the cytosol. Isopentadecanoyl-lipoteichoic acid synthesis n=24 linked glucose substituted, encoded by HMPREF0299_RS07675.
- Isohexadecanoyllipoteichoic acid (n=24), linked, unsubstituted + 24 UDPglucose <=> 24 H+ + Isohexadecanoyllipoteichoic acid (n=24), linked, glucose substituted + 24 UDP in the cytosol. Isohexadecanoyl-lipoteichoic acid synthesis n=24 linked glucose substituted, encoded by HMPREF0299_RS07675.
- Isoheptadecanoyllipoteichoic acid (n=24), linked, unsubstituted + 24 UDPglucose <=> 24 H+ + Isoheptadecanoyllipoteichoic acid (n=24), linked, glucose substituted + 24 UDP in the cytosol. Isoheptadecanoyl-lipoteichoic acid synthesis n=24 linked glucose substituted, encoded by HMPREF0299_RS07675.
- Myristoyllipoteichoic acid (n=24), linked, unsubstituted + 24 UDP-N-acetyl-alpha-D-glucosamine(2-) <=> 24 H+ + Myristoyllipoteichoic acid (n=24), linked, N-acetyl-D-glucosamine + 24 UDP in the cytosol. myristoyl-lipoteichoic acid synthesis (n=24), linked, N-acetylglucosamine substituted (EC 2.7.8.-), encoded by HMPREF0299_RS11135.
- Palmitoyllipoteichoic acid (n=24), linked, unsubstituted + 24 UDP-N-acetyl-alpha-D-glucosamine(2-) <=> 24 H+ + Palmitoyllipoteichoic acid (n=24), linked, N-acetyl-D-glucosamine + 24 UDP in the cytosol. palmitoyl-lipoteichoic acid synthesis (n=24), linked, N-acetylglucosamine substituted (EC 2.7.8.-), encoded by HMPREF0299_RS11135.
- Stearoyllipoteichoic acid (n=24), linked, unsubstituted + 24 UDP-N-acetyl-alpha-D-glucosamine(2-) <=> 24 H+ + Stearoyllipoteichoic acid (n=24), linked, N-acetyl-D-glucosamine + 24 UDP in the cytosol. stearoyl-lipoteichoic acid synthesis (n=24), linked, N-acetylglucosamine substituted (EC 2.7.8.-), encoded by HMPREF0299_RS11135.
- Anteisopentadecanoyllipoteichoic acid (n=24), linked, unsubstituted + 24 UDP-N-acetyl-alpha-D-glucosamine(2-) <=> Anteisopentadecanoyllipoteichoic acid (n=24), linked, N-acetyl-D-glucosamine + 24 H+ + 24 UDP in the cytosol. anteisopentadecanoyl-lipoteichoic acid synthesis (n=24), linked, N-acetylglucosamine substituted (EC 2.7.8.-), encoded by HMPREF0299_RS11135.
- Anteisoheptadecanoyllipoteichoic acid (n=24), linked, unsubstituted + 24 UDP-N-acetyl-alpha-D-glucosamine(2-) <=> Anteisoheptadecanoyllipoteichoic acid (n=24), linked, N-acetyl-D-glucosamine + 24 H+ + 24 UDP in the cytosol. anteisoheptadecanoyl-lipoteichoic acid synthesis (n=24), linked, N-acetylglucosamine substituted (EC 2.7.8.-), encoded by HMPREF0299_RS11135.
- Isotetradecanoyllipoteichoic acid (n=24), linked, unsubstituted + 24 UDP-N-acetyl-alpha-D-glucosamine(2-) <=> 24 H+ + Isotetradecanoyllipoteichoic acid (n=24), linked, N-acetyl-D-glucosamine + 24 UDP in the cytosol. isotetradecanoyl-lipoteichoic acid synthesis (n=24), linked, N-acetylglucosamine substituted (EC 2.7.8.-), encoded by HMPREF0299_RS11135.
- Isopentadecanoyllipoteichoic acid (n=24), linked, unsubstituted + 24 UDP-N-acetyl-alpha-D-glucosamine(2-) <=> 24 H+ + Isopentadecanoyllipoteichoic acid (n=24), linked, N-acetyl-D-glucosamine + 24 UDP in the cytosol. isopentadecanoyl-lipoteichoic acid synthesis (n=24), linked, N-acetylglucosamine substituted (EC 2.7.8.-), encoded by HMPREF0299_RS11135.
- Isohexadecanoyllipoteichoic acid (n=24), linked, unsubstituted + 24 UDP-N-acetyl-alpha-D-glucosamine(2-) <=> 24 H+ + Isohexadecanoyllipoteichoic acid (n=24), linked, N-acetyl-D-glucosamine + 24 UDP in the cytosol. isohexadecanoyl-lipoteichoic acid synthesis (n=24), linked, N-acetylglucosamine substituted (EC 2.7.8.-), encoded by HMPREF0299_RS11135.
- Isoheptadecanoyllipoteichoic acid (n=24), linked, unsubstituted + 24 UDP-N-acetyl-alpha-D-glucosamine(2-) <=> 24 H+ + Isoheptadecanoyllipoteichoic acid (n=24), linked, N-acetyl-D-glucosamine + 24 UDP in the cytosol. isoheptadecanoyl-lipoteichoic acid synthesis (n=24), linked, N-acetylglucosamine substituted (EC 2.7.8.-), encoded by HMPREF0299_RS11135.
- H+ + NADPH + UDP-N-acetyl-3-O-(1-carboxyvinyl)-D-glucosamine => NADP+ + UDP-N-acetylmuramate in the cytosol. UDP-N-acetylenolpyruvoylglucosamine reductase (EC 1.1.1.158), encoded by HMPREF0299_RS00825.
- L-alanine + ATP + UDP-N-acetylmuramate => ADP + H+ + phosphate + UDP-N-acetylmuramoyl-L-alanine in the cytosol. UDP-N-acetylmuramoyl-L-alanine synthetase (EC 6.3.2.8), encoded by murC.
- ATP + D-Glutamate + UDP-N-acetylmuramoyl-L-alanine => ADP + H+ + phosphate + UDP-N-acetylmuramoyl-L-alanyl-D-glutamate in the cytosol. UDP-N-acetylmuramoyl-L-alanyl-D-glutamate synthetase (EC 6.3.2.9), encoded by murD.
- meso-2,6-Diaminoheptanedioate + ATP + UDP-N-acetylmuramoyl-L-alanyl-D-glutamate => ADP + H+ + phosphate + UDP-N-acetylmuramoyl-L-alanyl-D-gamma-glutamyl-meso-2,6-diaminopimelate in the cytosol. UDP-N-acetylmuramoyl-L-alanyl-D-glutamyl-meso-2,6-diaminopimelate synthetase (EC 6.3.2.13), encoded by HMPREF0299_RS07575.
- D-Alanyl-D-alanine + ATP + UDP-N-acetylmuramoyl-L-alanyl-D-gamma-glutamyl-meso-2,6-diaminopimelate => ADP + H+ + phosphate + UDP-N-acetylmuramoyl-L-alanyl-D-glutamyl-meso-2,6-diaminopimeloyl-D-alanyl-D-alanine in the cytosol. UDP-N-acetylmuramoyl-L-alanyl-D-glutamyl-meso-2,6-diaminopimeloyl-D-alanyl-D-alanine synthetase (EC 6.3.2.15), no gene assigned.
- Farnesyl diphosphate + 8 Isopentenyl diphosphate => 8 Diphosphate + Undecaprenyl diphosphate in the cytosol. Undecaprenyl diphosphate synthase (EC 2.5.1.31), no gene assigned.

Subsystem: Cell wall biosynthesis